One subsystem of AGORA2 Bacillus cereus biovar anthracis str CI, a genome-scale metabolic model of Bacillus cereus biovar anthracis str CI, version 2.01: 3 reactions and 4 genes.

- D-Glycero-D-manno-heptose 1,7-bisphosphate + Water => D-Glycero-D-manno-heptose 1-phosphate + hydrogenphosphate in the cytosol. D-glycero-D-manno-heptose 1,7-bisphosphate phosphatase (EC 3.1.3.82, 3.1.3.83), encoded by BACI_RS10910. MetaNetX MNXR2786.
- CTP + 3-Deoxy-D-manno-2-octulosonate => CMP-3-deoxy-D-manno-octulosonate + Diphosphate in the cytosol. 3-deoxy-manno-octulosonate cytidylyltransferase (EC 2.7.7.38), encoded by BACI_RS18765 or WP_000813583.1. MetaNetX MNXR69298.
- dTDP-4-dehydro-6-deoxy-L-mannose(2-) + proton + Nicotinamide adenine dinucleotide phosphate - reduced <=> dTDP-L-rhamnose + Nicotinamide adenine dinucleotide phosphate in the cytosol. dTDP-4-dehydrorhamnose reductase, reversible (EC 1.1.1.133), encoded by BACI_RS06330 or BACI_RS06330. MetaNetX MNXR69950.

Genes: BACI_RS10910, BACI_RS18765, WP_000813583.1, BACI_RS06330

Subsystem: Lipopolysaccharide biosynthesis